Glycerophospholipid metabolism in Escherichia coli STEC O31 (part 1 of 2)
Subsystem of AGORA2 Escherichia coli STEC O31, a genome-scale metabolic model of Escherichia coli STEC O31, version 2.01. It holds 190 reactions and 28 genes.

reaction | equation | compartment | EC | gene rule | PMID
14-methyl-hexa-decanoyl-ACP[acyl-carrier-protein] transferase | 14-methyl-hexa-decanoyl-ACP + Coenzyme A ⇌ acyl carrier protein + fa12coa,Anteiso-C17:0 CoA Anteisoheptadecanoyl-CoA | cytosol | 2.3.1.180 | BE44_RS17985 | -
2-methylbutanoyl-CoA[acyl-carrier-protein] transferase | 2-methylbutanoyl-CoA(4-) + acyl carrier protein ⇌ 2-methylbutanoyl-ACP,2-methylbutyryl-ACP + Coenzyme A | cytosol | 2.3.1.180 | BE44_RS17985 | -
12-methyl-tetra-decanoyl-ACP[acyl-carrier-protein] transferase | 12-methyl-tetra-decanoyl-ACP + Coenzyme A ⇌ acyl carrier protein + fa4coa,Anteiso-C15:0 CoA Anteisopentadecanoyl-CoA | cytosol | 2.3.1.180 | BE44_RS17985 | -
2-methylpropionyl-CoA[acyl-carrier-protein] transferase | acyl carrier protein + isobutyryl-CoA(4-) ⇌ 2-methylpropionyl-ACP,isobutyryl-ACP + Coenzyme A | cytosol | 2.3.1.180 | BE44_RS17985 | -
14-methyl-pentadecanoyl-ACP[acyl-carrier-protein] transferase | 14-methyl-pentadecanoyl-ACP + Coenzyme A ⇌ acyl carrier protein + fa6coa,Iso-C16:0 CoA Isohexadecanoyl-CoA | cytosol | 2.3.1.180 | BE44_RS17985 | -
15-methyl-hexa-decanoyl-ACP[acyl-carrier-protein] transferase | 15-methyl-hexa-decanoyl-ACP + Coenzyme A ⇌ acyl carrier protein + fa11coa, Iso-C17:0 CoA Isoheptadecanoyl-CoA | cytosol | 2.3.1.180 | BE44_RS17985 | -
13-methyl-tetra-decanoyl-ACP[acyl-carrier-protein] transferase | 13-methyl-tetra-decanoyl-ACP + Coenzyme A ⇌ acyl carrier protein + fa3coa,Iso-C15:0 CoA Isopentadecanoyl-CoA | cytosol | 2.3.1.180 | BE44_RS17985 | -
12-methyl-tridecanoyl-ACP[acyl-carrier-protein] transferase | 12-methyl-tridecanoyl-ACP + Coenzyme A ⇌ acyl carrier protein + fa1coa,Iso-C14:0 CoA Isotetradecanoyl-CoA | cytosol | 2.3.1.180 | BE44_RS17985 | -
3-methylbutanoyl-CoA[acyl-carrier-protein] transferase | acyl carrier protein + Isovaleryl-CoA ⇌ 3-methylbutanoyl-ACP,isovaleryl-ACP + Coenzyme A | cytosol | 2.3.1.180 | BE44_RS17985 | -
hexadecanoyl-ACP[acyl-carrier-protein] transferase | Coenzyme A + Palmitoyl-ACP (n-C16:0ACP) ⇌ acyl carrier protein + Palmitoyl-CoA (n-C16:0CoA) | cytosol | 2.3.1.180 | BE44_RS17985 | -
stearyl-ACP[acyl-carrier-protein] transferase | Coenzyme A + Octadecanoyl-ACP (n-C18:0ACP) ⇌ acyl carrier protein + Stearoyl-CoA (n-C18:0CoA) | cytosol | 2.3.1.180 | BE44_RS17985 | -
tetradecanoyl-ACP[acyl-carrier-protein] transferase | Coenzyme A + Myristoyl-ACP (n-C14:0ACP) ⇌ acyl carrier protein + Tetradecanoyl-CoA (n-C14:0CoA) | cytosol | 2.3.1.180 | BE44_RS17985 | -
myristoyl-1-acylglycerol-3-phosphate O-acyltransferase | 1-tetradecanoyl-sn-glycerol 3-phosphate + Tetradecanoyl-CoA (n-C14:0CoA) → Coenzyme A + 1,2-ditetradecanoyl-sn-glycerol 3-phosphate | cytosol | 2.3.1.51 | BE44_RS08285 | -
CDP-diacylglycerol synthetase (n-C14:0) | CTP + proton + 1,2-ditetradecanoyl-sn-glycerol 3-phosphate → CDP-1,2-ditetradecanoylglycerol + Diphosphate | cytosol | 2.7.7.41 | BE44_RS15870 or BE44_RS23190 | -
CDP-Diacylglycerol pyrophostatase (n-C14:0) | CDP-1,2-ditetradecanoylglycerol + Water → CMP + 2 proton + 1,2-ditetradecanoyl-sn-glycerol 3-phosphate | cytosol | 3.6.1.26 | BE44_RS03615 | -
Phosphatidylglycerol synthase (n-C14:0) | CDP-1,2-ditetradecanoylglycerol + Glycerol 3-phosphate → CMP + proton + Phosphatidylglycerophosphate (ditetradecanoyl, n-C14:0) | cytosol | 2.7.8.5 | BE44_RS15865 or BE44_RS13540 | -
phosphatidylglycerol phosphate phosphatase (n-C14:0) | Water + Phosphatidylglycerophosphate (ditetradecanoyl, n-C14:0) → Phosphatidylglycerol (ditetradecanoyl, n-C14:0) + hydrogenphosphate | cytosol | 3.1.3.27 | BE44_RS21945 or BE44_RS17175 | -
myristoyl-cardiolipin synthase | 2 Phosphatidylglycerol (ditetradecanoyl, n-C14:0) ⇌ cardiolipin (tetratetradecanoyl, n-C14:0) + Glycerol | cytosol | 2.7.8.- | BE44_RS17320 or BE44_RS19940 | -
palmitoyl-cardiolipin synthase | 2 Phosphatidylglycerol (dihexadecanoyl, n-C16:0) ⇌ cardiolipin (tetrahexadecanoyl, n-C16:0) + Glycerol | cytosol | 2.7.8.- | BE44_RS17320 or BE44_RS19940 | -
stearoyl-cardiolipin synthase | 2 Phosphatidylglycerol (dioctadecanoyl, n-C18:0) ⇌ cardiolipin (tetraoctadecanoyl, n-C18:0) + Glycerol | cytosol | 2.7.8.- | BE44_RS17320 or BE44_RS19940 | -
anteisopentadecanoyl-cardiolipin synthase | 2 Phosphatidylglycerol (12-methyl-tetradecanoyl, anteiso-C15) ⇌ cardiolipin (12-methyl-tetradecanoyl, anteiso-C15) + Glycerol | cytosol | 2.7.8.- | BE44_RS17320 or BE44_RS19940 | -
anteisoheptadecanoyl-cardiolipin synthase | 2 Phosphatidylglycerol (14-methyl-hexadecanoyl, anteiso-C17) ⇌ cardiolipin (14-methyl-hexadecanoyl, anteiso-C17) + Glycerol | cytosol | 2.7.8.- | BE44_RS19940 or BE44_RS17320 | -
isotetradecanoyl-cardiolipin synthase | 2 Phosphatidylglycerol (12-methyltridecanoyl, iso-C14) ⇌ cardiolipin (12-methyl-tridecanoyl, iso-C14) + Glycerol | cytosol | 2.7.8.- | BE44_RS17320 or BE44_RS19940 | -
isopentadecanoyl-cardiolipin synthase | 2 Phosphatidylglycerol (13-methyltetradecanoyl, iso-C15) ⇌ cardiolipin (13-methyl-tetradecanoyl, iso-C15) + Glycerol | cytosol | 2.7.8.- | BE44_RS17320 or BE44_RS19940 | -
isohexadecanoyl-cardiolipin synthase | 2 Phosphatidylglycerol (14-methylpentadecanoyl, iso-C16) ⇌ cardiolipin (14-methyl-pentadecanoyl, iso-C16) + Glycerol | cytosol | 2.7.8.- | BE44_RS17320 or BE44_RS19940 | -
isoheptadecanoyl-cardiolipin synthase | 2 Phosphatidylglycerol (15-methyl-hexadecanoyl, iso-C17) ⇌ cardiolipin (15-methyl-hexadecanoyl, iso-C17) + Glycerol | cytosol | 2.7.8.- | BE44_RS19940 or BE44_RS17320 | -
Glycerol dehydrogenase | Glycerol + Nicotinamide adenine dinucleotide → glycerone + proton + Nicotinamide adenine dinucleotide - reduced | cytosol | 1.1.1.6 | BE44_RS03470 or BE44_RS20900 | -
Glycerol Kinase | ATP + Glycerol → ADP + Glycerol 3-phosphate + proton | cytosol | 2.7.1.30 | BE44_RS03575 | -
glycerol-3-phosphate acyltransferase (C12:0) | Dodecanoyl-ACP (n-C12:0ACP) + Glycerol 3-phosphate → 1-acyl-sn-glycerol 3-phosphate(2-) + acyl carrier protein | cytosol | 2.3.1.15 | BE44_RS02945 or (BE44_RS08110 and BE44_RS17995) | -
1-tetradecanoyl-sn-glycerol 3-phosphate O-acyltransferase (n-C12:0) | 1-acyl-sn-glycerol 3-phosphate(2-) + Dodecanoyl-ACP (n-C12:0ACP) → acyl carrier protein + 1,2-didodecanoyl-sn-glycerol 3-phosphate | cytosol | 2.3.1.51 | BE44_RS08285 | -
CDP-diacylglycerol synthetase (n-C12:0) | CTP + proton + 1,2-didodecanoyl-sn-glycerol 3-phosphate → CDP-1,2-didodecanoylglycerol + Diphosphate | cytosol | 2.7.7.41 | BE44_RS15870 or BE44_RS23190 | -
CDP-Diacylglycerol pyrophostatase (n-C12:0) | CDP-1,2-didodecanoylglycerol + Water → CMP + 2 proton + 1,2-didodecanoyl-sn-glycerol 3-phosphate | cytosol | 3.6.1.26 | BE44_RS03615 | -
Phosphatidylglycerol synthase (n-C12:0) | CDP-1,2-didodecanoylglycerol + Glycerol 3-phosphate → CMP + proton + Phosphatidylglycerophosphate (didodecanoyl, n-C12:0) | cytosol | 2.7.8.5 | BE44_RS13540 or BE44_RS15865 | -
phosphatidylglycerol phosphate phosphatase (n-C14:0) | Water + Phosphatidylglycerophosphate (didodecanoyl, n-C12:0) → Phosphatidylglycerol (didodecanoyl, n-C12:0) + hydrogenphosphate | cytosol | 3.1.3.27 | BE44_RS21945 or BE44_RS17175 | -
Phosphatidylserine syntase (n-C12:0) | CDP-1,2-didodecanoylglycerol + L-serine → CMP + proton + phosphatidylserine (didodecanoyl, n-C12:0) | cytosol | 2.7.8.8 | BE44_RS10550 | -
Phosphatidylserine decarboxylase (n-C12:0) | proton + phosphatidylserine (didodecanoyl, n-C12:0) → Carbon dioxide + phosphatidylethanolamine (didodecanoyl, n-C12:0) | cytosol | 4.1.1.65 | BE44_RS02305 | -
Lysophospholipase L1 (2-acylglycerophosphotidate, n-C12:0) | 1-acyl-sn-glycerol 3-phosphate(2-) + Water → laurate + Glycerol 3-phosphate + proton | cytosol | 3.1.1.5 | BE44_RS04085 | -
glycerol-3-phosphate acyltransferase (C14:0) | Glycerol 3-phosphate + Myristoyl-ACP (n-C14:0ACP) → 1-tetradecanoyl-sn-glycerol 3-phosphate + acyl carrier protein | cytosol | 2.3.1.15 | BE44_RS02945 or (BE44_RS08110 and BE44_RS17995) | -
1-tetradecanoyl-sn-glycerol 3-phosphate O-acyltransferase (n-C14:0) | 1-tetradecanoyl-sn-glycerol 3-phosphate + Myristoyl-ACP (n-C14:0ACP) → acyl carrier protein + 1,2-ditetradecanoyl-sn-glycerol 3-phosphate | cytosol | 2.3.1.51 | BE44_RS08285 | -
Lysophospholipase L1 (2-acylglycerophosphotidate, n-C14:0) | 1-tetradecanoyl-sn-glycerol 3-phosphate + Water → Glycerol 3-phosphate + proton + tetradecanoate (n-C14:0) | cytosol | 3.1.1.5 | BE44_RS04085 | -
glycerol-3-phosphate acyltransferase (C14:1) | Glycerol 3-phosphate + cis-tetradec-7-enoyl-[acyl-carrier protein] (n-C14:1) → 1-tetradec-7-enoyl-sn-glycerol 3-phosphate + acyl carrier protein | cytosol | 2.3.1.15 | BE44_RS02945 or (BE44_RS17995 and BE44_RS08110) | -
1-tetradec-7-enoyl-sn-glycerol 3-phosphate O-acyltransferase (n-C14:1) | 1-tetradec-7-enoyl-sn-glycerol 3-phosphate + cis-tetradec-7-enoyl-[acyl-carrier protein] (n-C14:1) → acyl carrier protein + 1,2-ditetradec-7-enoyl-sn-glycerol 3-phosphate | cytosol | 2.3.1.51 | BE44_RS08285 | -
CDP-diacylglycerol synthetase (n-C14:1) | CTP + proton + 1,2-ditetradec-7-enoyl-sn-glycerol 3-phosphate → CDP-1,2-ditetradec-7-enoylglycerol + Diphosphate | cytosol | 2.7.7.41 | BE44_RS15870 or BE44_RS23190 | -
CDP-Diacylglycerol pyrophostatase (n-C14:1) | CDP-1,2-ditetradec-7-enoylglycerol + Water → CMP + 2 proton + 1,2-ditetradec-7-enoyl-sn-glycerol 3-phosphate | cytosol | 3.6.1.26 | BE44_RS03615 | -
Phosphatidylglycerol synthase (n-C14:1) | CDP-1,2-ditetradec-7-enoylglycerol + Glycerol 3-phosphate → CMP + proton + Phosphatidylglycerophosphate (ditetradec-7-enoyl, n-C14:1) | cytosol | 2.7.8.5 | BE44_RS13540 or BE44_RS15865 | -
phosphatidylglycerol phosphate phosphatase (n-C14:1) | Water + Phosphatidylglycerophosphate (ditetradec-7-enoyl, n-C14:1) → Phosphatidylglycerol (ditetradec-7-enoyl, n-C14:1) + hydrogenphosphate | cytosol | 3.1.3.27 | BE44_RS21945 or BE44_RS17175 | -
Phosphatidylserine syntase (n-C14:1) | CDP-1,2-ditetradec-7-enoylglycerol + L-serine → CMP + proton + phosphatidylserine (ditetradec-7-enoyl, n-C14:1) | cytosol | 2.7.8.8 | BE44_RS10550 | -
Phosphatidylserine decarboxylase (n-C14:1) | proton + phosphatidylserine (ditetradec-7-enoyl, n-C14:1) → Carbon dioxide + phosphatidylethanolamine (ditetradec-7-enoyl, n-C14:1) | cytosol | 4.1.1.65 | BE44_RS02305 | -
Lysophospholipase L1 (2-acylglycerophosphotidate, n-C14:1) | 1-tetradec-7-enoyl-sn-glycerol 3-phosphate + Water → Glycerol 3-phosphate + proton + tetradecenoate (n-C14:1) | cytosol | 3.1.1.5 | BE44_RS04085 | -
glycerol-3-phosphate acyltransferase (C16:0) | Glycerol 3-phosphate + Palmitoyl-ACP (n-C16:0ACP) → 1-hexadecanoyl-sn-glycerol 3-phosphate + acyl carrier protein | cytosol | 2.3.1.15 | BE44_RS02945 or (BE44_RS17995 and BE44_RS08110) | -
palmitoyl-1-acylglycerol-3-phosphate O-acyltransferase | 1-hexadecanoyl-sn-glycerol 3-phosphate + Palmitoyl-CoA (n-C16:0CoA) → Coenzyme A + 1,2-dihexadecanoyl-sn-glycerol 3-phosphate | cytosol | 2.3.1.51 | BE44_RS08285 | -
CDP-diacylglycerol synthetase (n-C16:0) | CTP + proton + 1,2-dihexadecanoyl-sn-glycerol 3-phosphate → CDP-1,2-dihexadecanoylglycerol + Diphosphate | cytosol | 2.7.7.41 | BE44_RS15870 or BE44_RS23190 | -
CDP-Diacylglycerol pyrophostatase (n-C16:0) | CDP-1,2-dihexadecanoylglycerol + Water → CMP + 2 proton + 1,2-dihexadecanoyl-sn-glycerol 3-phosphate | cytosol | 3.6.1.26 | BE44_RS03615 | -
Phosphatidylglycerol synthase (n-C16:0) | CDP-1,2-dihexadecanoylglycerol + Glycerol 3-phosphate → CMP + proton + Phosphatidylglycerophosphate (dihexadecanoyl, n-C16:0) | cytosol | 2.7.8.5 | BE44_RS13540 or BE44_RS15865 | -
phosphatidylglycerol phosphate phosphatase (n-C16:0) | Water + Phosphatidylglycerophosphate (dihexadecanoyl, n-C16:0) → Phosphatidylglycerol (dihexadecanoyl, n-C16:0) + hydrogenphosphate | cytosol | 3.1.3.27 | BE44_RS21945 or BE44_RS17175 | -
Phosphatidylserine syntase (n-C16:0) | CDP-1,2-dihexadecanoylglycerol + L-serine → CMP + proton + phosphatidylserine (dihexadecanoyl, n-C16:0) | cytosol | 2.7.8.8 | BE44_RS10550 | -
Phosphatidylserine decarboxylase (n-C16:0) | proton + phosphatidylserine (dihexadecanoyl, n-C16:0) → Carbon dioxide + phosphatidylethanolamine (dihexadecanoyl, n-C16:0) | cytosol | 4.1.1.65 | BE44_RS02305 | -
1-hexadecanoyl-sn-glycerol 3-phosphate O-acyltransferase (n-C16:0) | 1-hexadecanoyl-sn-glycerol 3-phosphate + Palmitoyl-ACP (n-C16:0ACP) → acyl carrier protein + 1,2-dihexadecanoyl-sn-glycerol 3-phosphate | cytosol | 2.3.1.51 | BE44_RS08285 | -
Lysophospholipase L1 (2-acylglycerophosphotidate, n-C16:0) | 1-hexadecanoyl-sn-glycerol 3-phosphate + Water → Glycerol 3-phosphate + proton + Hexadecanoate (n-C16:0) | cytosol | 3.1.1.5 | BE44_RS04085 | -
glycerol-3-phosphate acyltransferase (C16:1) | Glycerol 3-phosphate + cis-hexadec-9-enoyl-[acyl-carrier protein] (n-C16:1) → 1-hexadec-9-enoyl-sn-glycerol 3-phosphate + acyl carrier protein | cytosol | 2.3.1.15 | BE44_RS02945 or (BE44_RS17995 and BE44_RS08110) | -
1-hexadec-7-enoyl-sn-glycerol 3-phosphate O-acyltransferase (n-C16:1) | 1-hexadec-9-enoyl-sn-glycerol 3-phosphate + cis-hexadec-9-enoyl-[acyl-carrier protein] (n-C16:1) → acyl carrier protein + 1,2-dihexadec-9-enoyl-sn-glycerol 3-phosphate | cytosol | 2.3.1.51 | BE44_RS08285 | -
CDP-diacylglycerol synthetase (n-C16:1) | CTP + proton + 1,2-dihexadec-9-enoyl-sn-glycerol 3-phosphate → CDP-1,2-dihexadec-9-enoylglycerol + Diphosphate | cytosol | 2.7.7.41 | BE44_RS23190 or BE44_RS15870 | -
CDP-Diacylglycerol pyrophostatase (n-C16:1) | CDP-1,2-dihexadec-9-enoylglycerol + Water → CMP + 2 proton + 1,2-dihexadec-9-enoyl-sn-glycerol 3-phosphate | cytosol | 3.6.1.26 | BE44_RS03615 | -
Phosphatidylglycerol synthase (n-C16:1) | CDP-1,2-dihexadec-9-enoylglycerol + Glycerol 3-phosphate → CMP + proton + Phosphatidylglycerophosphate (dihexadec-9-enoyl, n-C16:1) | cytosol | 2.7.8.5 | BE44_RS15865 or BE44_RS13540 | -
phosphatidylglycerol phosphate phosphatase (n-C16:1) | Water + Phosphatidylglycerophosphate (dihexadec-9-enoyl, n-C16:1) → Phosphatidylglycerol (dihexadec-9-enoyl, n-C16:1) + hydrogenphosphate | cytosol | 3.1.3.27 | BE44_RS21945 or BE44_RS17175 | -
Phosphatidylserine syntase (n-C16:1) | CDP-1,2-dihexadec-9-enoylglycerol + L-serine → CMP + proton + phosphatidylserine (dihexadec-9-enoyl, n-C16:1) | cytosol | 2.7.8.8 | BE44_RS10550 | -
Phosphatidylserine decarboxylase (n-C16:1) | proton + phosphatidylserine (dihexadec-9-enoyl, n-C16:1) → Carbon dioxide + phosphatidylethanolamine (dihexadec-9enoyl, n-C16:1) | cytosol | 4.1.1.65 | BE44_RS02305 | -
Lysophospholipase L1 (2-acylglycerophosphotidate, n-C16:1) | 1-hexadec-9-enoyl-sn-glycerol 3-phosphate + Water → Glycerol 3-phosphate + proton + Hexadecenoate (n-C16:1) | cytosol | 3.1.1.5 | BE44_RS04085 | -
glycerol-3-phosphate acyltransferase (C18:0) | Glycerol 3-phosphate + Octadecanoyl-ACP (n-C18:0ACP) → 1-octadecanoyl-sn-glycerol 3-phosphate + acyl carrier protein | cytosol | 2.3.1.15 | BE44_RS02945 or (BE44_RS17995 and BE44_RS08110) | -
stearoyl-1-acylglycerol-3-phosphate O-acyltransferase | 1-octadecanoyl-sn-glycerol 3-phosphate + Stearoyl-CoA (n-C18:0CoA) → Coenzyme A + 1,2-dioctadecanoyl-sn-glycerol 3-phosphate | cytosol | 2.3.1.51 | BE44_RS08285 | -
CDP-diacylglycerol synthetase (n-C18:0) | CTP + proton + 1,2-dioctadecanoyl-sn-glycerol 3-phosphate → CDP-1,2-dioctadecanoylglycerol + Diphosphate | cytosol | 2.7.7.41 | BE44_RS23190 or BE44_RS15870 | -
CDP-Diacylglycerol pyrophostatase (n-C18:0) | CDP-1,2-dioctadecanoylglycerol + Water → CMP + 2 proton + 1,2-dioctadecanoyl-sn-glycerol 3-phosphate | cytosol | 3.6.1.26 | BE44_RS03615 | -
Phosphatidylglycerol synthase (n-C18:0) | CDP-1,2-dioctadecanoylglycerol + Glycerol 3-phosphate → CMP + proton + Phosphatidylglycerophosphate (dioctadecanoyl, n-C18:0) | cytosol | 2.7.8.5 | BE44_RS13540 or BE44_RS15865 | -
phosphatidylglycerol phosphate phosphatase (n-C18:0) | Water + Phosphatidylglycerophosphate (dioctadecanoyl, n-C18:0) → Phosphatidylglycerol (dioctadecanoyl, n-C18:0) + hydrogenphosphate | cytosol | 3.1.3.27 | BE44_RS21945 or BE44_RS17175 | -
Phosphatidylserine syntase (n-C18:0) | CDP-1,2-dioctadecanoylglycerol + L-serine → CMP + proton + phosphatidylserine (dioctadecanoyl, n-C18:0) | cytosol | 2.7.8.8 | BE44_RS10550 | -
Phosphatidylserine decarboxylase (n-C18:0) | proton + phosphatidylserine (dioctadecanoyl, n-C18:0) → Carbon dioxide + phosphatidylethanolamine (dioctadecanoyl, n-C18:0) | cytosol | 4.1.1.65 | BE44_RS02305 | -
1-octadecanoyl-sn-glycerol 3-phosphate O-acyltransferase (n-C18:0) | 1-octadecanoyl-sn-glycerol 3-phosphate + Octadecanoyl-ACP (n-C18:0ACP) → acyl carrier protein + 1,2-dioctadecanoyl-sn-glycerol 3-phosphate | cytosol | 2.3.1.51 | BE44_RS08285 | -
Lysophospholipase L1 (2-acylglycerophosphotidate, n-C18:0) | 1-octadecanoyl-sn-glycerol 3-phosphate + Water → Glycerol 3-phosphate + proton + octadecanoate (n-C18:0) | cytosol | 3.1.1.5 | BE44_RS04085 | -
glycerol-3-phosphate acyltransferase (C18:1) | Glycerol 3-phosphate + cis-octadec-11-enoyl-[acyl-carrier protein] (n-C18:1) → 1-octadec-11-enoyl-sn-glycerol 3-phosphate + acyl carrier protein | cytosol | 2.3.1.15 | BE44_RS02945 or (BE44_RS17995 and BE44_RS08110) | -
1-octadec-7-enoyl-sn-glycerol 3-phosphate O-acyltransferase (n-C18:1) | 1-octadec-11-enoyl-sn-glycerol 3-phosphate + cis-octadec-11-enoyl-[acyl-carrier protein] (n-C18:1) → acyl carrier protein + 1,2-dioctadec-11-enoyl-sn-glycerol 3-phosphate | cytosol | 2.3.1.51 | BE44_RS08285 | -
CDP-diacylglycerol synthetase (n-C18:1) | CTP + proton + 1,2-dioctadec-11-enoyl-sn-glycerol 3-phosphate → CDP-1,2-dioctadec-11-enoylglycerol + Diphosphate | cytosol | 2.7.7.41 | BE44_RS23190 or BE44_RS15870 | -
CDP-Diacylglycerol pyrophostatase (n-C18:1) | CDP-1,2-dioctadec-11-enoylglycerol + Water → CMP + 2 proton + 1,2-dioctadec-11-enoyl-sn-glycerol 3-phosphate | cytosol | 3.6.1.26 | BE44_RS03615 | -
Phosphatidylglycerol synthase (n-C18:1) | CDP-1,2-dioctadec-11-enoylglycerol + Glycerol 3-phosphate → CMP + proton + Phosphatidylglycerophosphate (dioctadec-11-enoyl, n-C18:1) | cytosol | 2.7.8.5 | BE44_RS15865 or BE44_RS13540 | -
phosphatidylglycerol phosphate phosphatase (n-C18:1) | Water + Phosphatidylglycerophosphate (dioctadec-11-enoyl, n-C18:1) → Phosphatidylglycerol (dioctadec-11-enoyl, n-C18:1) + hydrogenphosphate | cytosol | 3.1.3.27 | BE44_RS21945 or BE44_RS17175 | -
Phosphatidylserine syntase (n-C18:1) | CDP-1,2-dioctadec-11-enoylglycerol + L-serine → CMP + proton + phosphatidylserine (dioctadec-11-enoyl, n-C18:1) | cytosol | 2.7.8.8 | BE44_RS10550 | -
Phosphatidylserine decarboxylase (n-C18:1) | proton + phosphatidylserine (dioctadec-11-enoyl, n-C18:1) → Carbon dioxide + phosphatidylethanolamine (dioctadec-11-enoyl, n-C18:1) | cytosol | 4.1.1.65 | BE44_RS02305 | -
Lysophospholipase L1 (2-acylglycerophosphotidate, n-C18:1) | 1-octadec-11-enoyl-sn-glycerol 3-phosphate + Water → Glycerol 3-phosphate + proton + octadecenoate (n-C18:1) | cytosol | 3.1.1.5 | BE44_RS04085 | -
anteisopentadecanoyl-glycerol-3-phosphate O-acyltransferase | fa4coa,Anteiso-C15:0 CoA Anteisopentadecanoyl-CoA + Glycerol 3-phosphate + proton → 1-anteisopentadecanoyl-sn-glycerol 3-phosphate (12-methyl-tetradecanoyl, anteiso-C15) + Coenzyme A | cytosol | 2.3.1.15 | BE44_RS02945 or (BE44_RS17995 and BE44_RS08110) | -
anteisopentadecanoyl-1-acylglycerol-3-phosphate O-acyltransferase | 1-anteisopentadecanoyl-sn-glycerol 3-phosphate (12-methyl-tetradecanoyl, anteiso-C15) + fa4coa,Anteiso-C15:0 CoA Anteisopentadecanoyl-CoA → Coenzyme A + proton + 1,2-dianteisopentadecanoyl-sn-glycerol 3-phosphate (12-methyl-tetradecanoyl, anteiso-C15) | cytosol | 2.3.1.51 | BE44_RS08285 | -
anteisopentadecanoyl-phosphatidate cytidylyltransferase | CTP + proton + 1,2-dianteisopentadecanoyl-sn-glycerol 3-phosphate (12-methyl-tetradecanoyl, anteiso-C15) → CDP-1,2-dianteisopentadecanoylglycerol (12-methyl-tetradecanoyl, anteiso-C15) + Diphosphate | cytosol | 2.7.7.41 | BE44_RS23190 or BE44_RS15870 | -
anteisopentadecanoyl-CDPdiacylglycerolsn-glycerol-3-phosphate 3-phosphatidyltransferase | CDP-1,2-dianteisopentadecanoylglycerol (12-methyl-tetradecanoyl, anteiso-C15) + Glycerol 3-phosphate → CMP + proton + Phosphatidylglycerophosphate (12-methyl-tetradecanoyl, anteiso-C15) | cytosol | 2.7.8.5 | BE44_RS15865 or BE44_RS13540 | -
anteisopentadecanoyl-Phosphatidylglycerophosphate phosphohydrolase | Water + Phosphatidylglycerophosphate (12-methyl-tetradecanoyl, anteiso-C15) → Phosphatidylglycerol (12-methyl-tetradecanoyl, anteiso-C15) + hydrogenphosphate | cytosol | 3.1.3.27 | BE44_RS21945 or BE44_RS17175 | -
anteisopentadecanoyl-CDPdiacylglycerol-serine O-phosphatidyltransferase | CDP-1,2-dianteisopentadecanoylglycerol (12-methyl-tetradecanoyl, anteiso-C15) + L-serine → CMP + proton + Phosphatidylserine (12-methyl-tetradecanoyl, anteiso-C15) | cytosol | 2.7.8.8 | BE44_RS10550 | -
anteisopentadecanoyl-phosphatidylserine decarboxylase | proton + Phosphatidylserine (12-methyl-tetradecanoyl, anteiso-C15) → Carbon dioxide + Phosphatidylethanolamine (12-methyl-tetradecanoyl, anteiso-C15) | cytosol | 4.1.1.65 | BE44_RS02305 | -
anteisoheptadecanoyl-glycerol-3-phosphate O-acyltransferase | fa12coa,Anteiso-C17:0 CoA Anteisoheptadecanoyl-CoA + Glycerol 3-phosphate → 1-anteisoheptadecanoyl-sn-glycerol 3-phosphate (14-methyl-hexadecanoyl, anteiso-C17) + Coenzyme A | cytosol | 2.3.1.15 | BE44_RS02945 or (BE44_RS17995 and BE44_RS08110) | -
anteisoheptadecanoyl-1-acylglycerol-3-phosphate O-acyltransferase | 1-anteisoheptadecanoyl-sn-glycerol 3-phosphate (14-methyl-hexadecanoyl, anteiso-C17) + fa12coa,Anteiso-C17:0 CoA Anteisoheptadecanoyl-CoA → Coenzyme A + 1,2-dianteisoheptadecanoyl-sn-glycerol 3-phosphate (14-methyl-hexadecanoyl, anteiso-C17) | cytosol | 2.3.1.51 | BE44_RS08285 | -
anteisoheptadecanoyl-phosphatidate cytidylyltransferase | CTP + proton + 1,2-dianteisoheptadecanoyl-sn-glycerol 3-phosphate (14-methyl-hexadecanoyl, anteiso-C17) → CDP-1,2-dianteisoheptadecanoylglycerol (14-methyl-hexadecanoyl, anteiso-C17) + Diphosphate | cytosol | 2.7.7.41 | BE44_RS23190 or BE44_RS15870 | -
anteisoheptadecanoyl-CDPdiacylglycerolsn-glycerol-3-phosphate 3-phosphatidyltransferase | CDP-1,2-dianteisoheptadecanoylglycerol (14-methyl-hexadecanoyl, anteiso-C17) + Glycerol 3-phosphate → CMP + proton + Phosphatidylglycerophosphate (14-methyl-hexadecanoyl, anteiso-C17) | cytosol | 2.7.8.5 | BE44_RS15865 or BE44_RS13540 | -